Exchange and demand reactions in Lactobacillus acidophilus
Subsystem of Lactobacillus acidophilus strain WG-LB-IV (Tjmoutinho/Lactobacillus), a genome-scale metabolic model of Lactobacillus acidophilus. It holds 91 reactions.

Boundary reactions, extracellular, both ways: H+; L-methionine R-oxide; Pb; Glycine; L-alanylglycine; ala-L-Thr-L; ala-L-glu-L; Salicin; Cd2+; GLUM; D-Fructose; Glycerol-3-phosphate; H2O; Cu2+; D-Mannitol; Cys-Gly; NH3; Maltose; Glycerol; Gly-Met; Phosphate; L-Methionine; Zn2+; ala-L-asp-L; Sucrose; Dulcose; Gly-Phe; D-Serine; L-Glutamate; GABA; L-Serine; D-Methionine; N-Acetyl-D-glucosamine; Gly-Cys; Ursin; XAN; Gly-Gln; Riboflavin; Amylotriose; Sorbitol; D-Alanine; Mg; D-Mannose; Thyminose; Gly-Tyr; fe3; Na+; Co2+; L-Methionine S-oxide; Hg2+; Ala-Leu; gly-asp-L; D-Glucose; TRHL; D-Ribose; HYXN; gly-pro-L; Maltohexaose; Gly-Leu; O2; gly-glu-L; Ala-Gln; Uracil; L-Glutamine; met-L-ala-L; gly-asn-L; K+; Ala-His; Thiamin; CELB; CO2; Nicotinamide ribonucleotide; Mn2+; Cl-; Spermidine; Heme; Sulfate; Menaquinone 7; ocdca; Folate; L-Tryptophan; L-Isoleucine; L-Arginine; S-Ribosylhomocysteine; Putrescine; L-Lysine; L-Valine; meso-2,6-Diaminopimelate; PAN; Ca2+.

Boundary reactions, cytosol, both ways: Biomass.